One subsystem of Model Exported from COBRA Toolbox (lzh0321/dMORP-different-pH), a genome-scale metabolic model of an organism or community that the file does not name: 1529 reactions and 554 genes (part 6 of 11).

reaction | equation | compartment | EC | gene rule | PMID
GMP:pyrophosphate phosphoribosyltransferase | Guanine [cytoplasm] + PRPP [cytoplasm] + 0.0510987 prot-A0A8B4BRZ3 [unknownCompartment3] → GMP [cytoplasm] + PPi [cytoplasm] | several | - | SAMN02745208_01007 | -
GMP:pyrophosphate phosphoribosyltransferase | Guanine [cytoplasm] + PRPP [cytoplasm] + 0.0527629 prot-A0A8B4BPT1 [unknownCompartment3] → GMP [cytoplasm] + PPi [cytoplasm] | several | - | SAMN02745208_00285 | -
Deoxyguanosine:orthophosphate ribosyltransferase (reversible) | Guanine [cytoplasm] + deoxyribose-1-phosphate [cytoplasm] + 0.0447117 prot-A0A8B4BTH8 [unknownCompartment3] → Deoxyguanosine [cytoplasm] + Phosphate [cytoplasm] | several | - | SAMN02745208_01178 | -
guanosine:orthophosphate ribosyltransferase (reversible) | Guanine [cytoplasm] + Ribose-1-phosphate [cytoplasm] + 0.0447117 prot-A0A8B4BTH8 [unknownCompartment3] → Guanosine [cytoplasm] + Phosphate [cytoplasm] | several | - | SAMN02745208_01178 | -
guanosine:orthophosphate ribosyltransferase | Guanosine [cytoplasm] + Phosphate [cytoplasm] + 0.00806443 prot-A0A8B4BTH8 [unknownCompartment3] → Guanine [cytoplasm] + Ribose-1-phosphate [cytoplasm] | several | - | SAMN02745208_01178 | -
D-Ribose 1,5-phosphomutase (reversible) | Ribose-1-phosphate [cytoplasm] + 0.0450202 prot-A0A8B4BTM1 [unknownCompartment3] → Ribose-5-phosphate [cytoplasm] | several | - | SAMN02745208_01229 | -
D-Ribose 1,5-phosphomutase | Ribose-5-phosphate [cytoplasm] + 0.0450202 prot-A0A8B4BTM1 [unknownCompartment3] → Ribose-1-phosphate [cytoplasm] | several | - | SAMN02745208_01229 | -
D-Ribose 1,5-phosphomutase (reversible) | Ribose-1-phosphate [cytoplasm] + 0.0309583 prot-A0A8B4BT22 [unknownCompartment3] → Ribose-5-phosphate [cytoplasm] | several | - | SAMN02745208_01176 | -
D-Ribose 1,5-phosphomutase | Ribose-5-phosphate [cytoplasm] + 0.0309583 prot-A0A8B4BT22 [unknownCompartment3] → Ribose-1-phosphate [cytoplasm] | several | - | SAMN02745208_01176 | -
Adenosine:orthophosphate ribosyltransferase (reversible) | Adenine [cytoplasm] + Ribose-1-phosphate [cytoplasm] + 0.000252302 prot-A0A8B4BTH8 [unknownCompartment3] → Adenosine [cytoplasm] + Phosphate [cytoplasm] | several | - | SAMN02745208_01178 | -
ATP:adenosine 5'-phosphotransferase | ATP [cytoplasm] + Adenosine [cytoplasm] + 0.286797 prot-A0A8B4BWW2 [unknownCompartment3] → ADP [cytoplasm] + AMP [cytoplasm] | several | - | SAMN02745208_02511 | -
Adenosine:orthophosphate ribosyltransferase | Adenosine [cytoplasm] + Phosphate [cytoplasm] + 0.00204767 prot-A0A8B4BTH8 [unknownCompartment3] → Adenine [cytoplasm] + Ribose-1-phosphate [cytoplasm] | several | - | SAMN02745208_01178 | -
Deoxyadenosine:orthophosphate ribosyltransferase (reversible) | Adenine [cytoplasm] + deoxyribose-1-phosphate [cytoplasm] + 0.000252302 prot-A0A8B4BTH8 [unknownCompartment3] → Deoxyadenosine [cytoplasm] + Phosphate [cytoplasm] | several | - | SAMN02745208_01178 | -
ATP:deoxyadenosine 5-phosphotransferase | ATP [cytoplasm] + Deoxyadenosine [cytoplasm] + 1.97658 prot-A0A8B4BWW2 [unknownCompartment3] → ADP [cytoplasm] + dAMP [cytoplasm] | several | - | SAMN02745208_02511 | -
Deoxyadenosine:orthophosphate ribosyltransferase | Deoxyadenosine [cytoplasm] + Phosphate [cytoplasm] + 0.062187 prot-A0A8B4BTH8 [unknownCompartment3] → Adenine [cytoplasm] + deoxyribose-1-phosphate [cytoplasm] | several | - | SAMN02745208_01178 | -
deoxyuridine:orthophosphate 2-deoxy-D-ribosyltransferase (reversible) | Uracil [cytoplasm] + deoxyribose-1-phosphate [cytoplasm] + 0.0188079 prot-A0A8B4BUE9 [unknownCompartment3] → Deoxyuridine [cytoplasm] + Phosphate [cytoplasm] | several | - | SAMN02745208_01175 | -
ATP:deoxyuridine 5-phosphotransferase | ATP [cytoplasm] + Deoxyuridine [cytoplasm] + 1.16132 prot-A0A8B4BWR6 [unknownCompartment3] → ADP [cytoplasm] + dUMP [cytoplasm] | several | - | SAMN02745208_02685 | -
ATP:dUMP phosphotransferase | ATP [cytoplasm] + dUMP [cytoplasm] + 0.177916 prot-A0A8B4BS27 [unknownCompartment3] → ADP [cytoplasm] + dUDP [cytoplasm] | several | - | SAMN02745208_01048 | -
ATP:dUMP phosphotransferase (reversible) | ADP [cytoplasm] + dUDP [cytoplasm] + 0.177916 prot-A0A8B4BS27 [unknownCompartment3] → ATP [cytoplasm] + dUMP [cytoplasm] | several | - | SAMN02745208_01048 | -
5,10-Methylenetetrahydrofolate:dUMP C-methyltransferase | 5-10-Methylenetetrahydrofolate [cytoplasm] + dUMP [cytoplasm] + 0.178374 prot-A0A8B4BQM7 [unknownCompartment3] → Dihydrofolate [cytoplasm] + dTMP [cytoplasm] | several | - | SAMN02745208_00025 | -
Dihydrofolate:NADP+ oxidoreductase | Dihydrofolate [cytoplasm] + NADP [cytoplasm] + 0.0331392 prot-A0A8B4BRN4 [unknownCompartment3] → Folate [cytoplasm] + H+ [cytoplasm] + NADPH [cytoplasm] | several | - | SAMN02745208_00024 | -
Dihydrofolate:NADP+ oxidoreductase (reversible) | Folate [cytoplasm] + H+ [cytoplasm] + NADPH [cytoplasm] + 0.0237143 prot-A0A8B4BRN4 [unknownCompartment3] → Dihydrofolate [cytoplasm] + NADP [cytoplasm] | several | - | SAMN02745208_00024 | -
ATP:dTMP phosphotransferase | ATP [cytoplasm] + dTMP [cytoplasm] + 0.177916 prot-A0A8B4BS27 [unknownCompartment3] → ADP [cytoplasm] + dTDP [cytoplasm] | several | - | SAMN02745208_01048 | -
ATP:nucleoside-diphosphate phosphatransferase | ATP [cytoplasm] + dTDP [cytoplasm] + 0.0022133 prot-A0A8B4BQQ2 [unknownCompartment3] → ADP [cytoplasm] + TTP [cytoplasm] | several | - | SAMN02745208_00336 | -
ATP:nucleoside-diphosphate phosphatransferase (reversible) | ADP [cytoplasm] + TTP [cytoplasm] + 0.083904 prot-A0A8B4BQQ2 [unknownCompartment3] → ATP [cytoplasm] + dTDP [cytoplasm] | several | - | SAMN02745208_00336 | -
ATP:dTMP phosphotransferase (reversible) | ADP [cytoplasm] + dTDP [cytoplasm] + 0.177916 prot-A0A8B4BS27 [unknownCompartment3] → ATP [cytoplasm] + dTMP [cytoplasm] | several | - | SAMN02745208_01048 | -
dTTP:cytidine 5-phosphotransferase | Cytidine [cytoplasm] + TTP [cytoplasm] + 2.12856 prot-A0A8B4BUA5 [unknownCompartment3] → CMP [cytoplasm] + dTDP [cytoplasm] | several | - | SAMN02745208_00810 | -
dTTP:uridine 5-phosphotransferase | TTP [cytoplasm] + Uridine [cytoplasm] + 2.12856 prot-A0A8B4BUA5 [unknownCompartment3] → UMP [cytoplasm] + dTDP [cytoplasm] | several | - | SAMN02745208_00810 | -
ATP:nucleoside-diphosphate phosphatransferase | ATP [cytoplasm] + dUDP [cytoplasm] + 0.0022133 prot-A0A8B4BQQ2 [unknownCompartment3] → ADP [cytoplasm] + dUTP [cytoplasm] | several | - | SAMN02745208_00336 | -
dUTP nucleotidohydrolase | H2O [cytoplasm] + dUTP [cytoplasm] + 0.0797837 prot-A0A8B4BVB2 [unknownCompartment3] → PPi [cytoplasm] + dUMP [cytoplasm] | several | - | SAMN02745208_02147 | -
ATP:nucleoside-diphosphate phosphatransferase (reversible) | ADP [cytoplasm] + dUTP [cytoplasm] + 0.0022133 prot-A0A8B4BQQ2 [unknownCompartment3] → ATP [cytoplasm] + dUDP [cytoplasm] | several | - | SAMN02745208_00336 | -
dUTP:uridine 5-phosphotransferase | Uridine [cytoplasm] + dUTP [cytoplasm] + 2.12856 prot-A0A8B4BUA5 [unknownCompartment3] → UMP [cytoplasm] + dUDP [cytoplasm] | several | - | SAMN02745208_00810 | -
deoxyuridine:orthophosphate 2-deoxy-D-ribosyltransferase | Deoxyuridine [cytoplasm] + Phosphate [cytoplasm] + 0.519128 prot-A0A8B4BUE9 [unknownCompartment3] → Uracil [cytoplasm] + deoxyribose-1-phosphate [cytoplasm] | several | - | SAMN02745208_01175 | -
UMP:pyrophosphate phosphoribosyltransferase | PRPP [cytoplasm] + Uracil [cytoplasm] + 0.920173 prot-A0A8B4BU90 [unknownCompartment3] → PPi [cytoplasm] + UMP [cytoplasm] | several | - | SAMN02745208_01642 | -
UMP:pyrophosphate phosphoribosyltransferase | PRPP [cytoplasm] + Uracil [cytoplasm] + 1.04754 prot-A0A8B4BUV3 [unknownCompartment3] → PPi [cytoplasm] + UMP [cytoplasm] | several | - | SAMN02745208_02002 | -
Uridine:orthophosphate ribosyltransferase (reversible) | Ribose-1-phosphate [cytoplasm] + Uracil [cytoplasm] + 0.0188079 prot-A0A8B4BUE9 [unknownCompartment3] → Phosphate [cytoplasm] + Uridine [cytoplasm] | several | - | SAMN02745208_01175 | -
ATP:uridine 5-phosphotransferase | ATP [cytoplasm] + Uridine [cytoplasm] + 2.12856 prot-A0A8B4BUA5 [unknownCompartment3] → ADP [cytoplasm] + UMP [cytoplasm] | several | - | SAMN02745208_00810 | -
UTP:uridine 5-phosphotransferase | UTP [cytoplasm] + Uridine [cytoplasm] + 2.12856 prot-A0A8B4BUA5 [unknownCompartment3] → UDP [cytoplasm] + UMP [cytoplasm] | several | - | SAMN02745208_00810 | -
GTP:uridine 5-phosphotransferase | GTP [cytoplasm] + Uridine [cytoplasm] + 2.12856 prot-A0A8B4BUA5 [unknownCompartment3] → GDP [cytoplasm] + UMP [cytoplasm] | several | - | SAMN02745208_00810 | -
ITP:uridine 5-phosphotransferase | ITP [cytoplasm] + Uridine [cytoplasm] + 2.12856 prot-A0A8B4BUA5 [unknownCompartment3] → IDP [cytoplasm] + UMP [cytoplasm] | several | - | SAMN02745208_00810 | -
ATP:nucleoside-diphosphate phosphatransferase | ATP [cytoplasm] + IDP [cytoplasm] + 0.0022133 prot-A0A8B4BQQ2 [unknownCompartment3] → ADP [cytoplasm] + ITP [cytoplasm] | several | - | SAMN02745208_00336 | -
ATP:nucleoside-diphosphate phosphatransferase (reversible) | ADP [cytoplasm] + ITP [cytoplasm] + 0.0022133 prot-A0A8B4BQQ2 [unknownCompartment3] → ATP [cytoplasm] + IDP [cytoplasm] | several | - | SAMN02745208_00336 | -
ITP:D-tagatose 6-phosphate 1-phosphotransferase (reversible) | D-Tagatose-1-6-bisphosphate [cytoplasm] + IDP [cytoplasm] + 0.0266495 prot-A0A8B4BQN2 [unknownCompartment3] → D-Tagatose-6-phosphate [cytoplasm] + ITP [cytoplasm] | several | - | SAMN02745208_00148 | -
tagatose-6-phosphate kinase;6-phosphotagatose kinase;D-tagatose-6-phosphate kinase | ATP [cytoplasm] + D-Tagatose-6-phosphate [cytoplasm] + 113.538 prot-A0A8B4BUC9 [unknownCompartment3] → ADP [cytoplasm] + D-Tagatose-1-6-bisphosphate [cytoplasm] | several | - | SAMN02745208_01507 | -
CTP:D-tagatose 6-phosphate 1-phosphotransferase (reversible) | CDP [cytoplasm] + D-Tagatose-1-6-bisphosphate [cytoplasm] + 0.0266495 prot-A0A8B4BQN2 [unknownCompartment3] → CTP [cytoplasm] + D-Tagatose-6-phosphate [cytoplasm] | several | - | SAMN02745208_00148 | -
phosphopantothenate-cysteine ligase | CTP [cytoplasm] + D-4-Phosphopantothenate [cytoplasm] + L-Cysteine [cytoplasm] + 4.1931 prot-A0A8B4BVJ0 [unknownCompartment3] → (R)-4-Phosphopantothenoyl-L-cysteine [cytoplasm] + CMP [cytoplasm] + PPi [cytoplasm] | several | - | SAMN02745208_02223 | -
N-[(R)-4-Phosphopantothenoyl]-L-cysteine carboxy-lyase | (R)-4-Phosphopantothenoyl-L-cysteine [cytoplasm] + 4.1931 prot-A0A8B4BVJ0 [unknownCompartment3] → CO2 [cytoplasm] + Phosphopantetheine [cytoplasm] | several | - | SAMN02745208_02223 | -
ATP:pantetheine-4-phosphate adenylyltransferase | ATP [cytoplasm] + Phosphopantetheine [cytoplasm] + 1.11655 prot-A0A8B4BQW5 [unknownCompartment3] → Dephospho-CoA [cytoplasm] + PPi [cytoplasm] | several | - | SAMN02745208_00394 | -
ATP:dephospho-CoA 3-phosphotransferase | ATP [cytoplasm] + Dephospho-CoA [cytoplasm] + 129.019 prot-A0A8B4BVV5 [unknownCompartment3] → ADP [cytoplasm] + CoA [cytoplasm] | several | - | SAMN02745208_02162 | -
CTP:D-tagatose 6-phosphate 1-phosphotransferase | CTP [cytoplasm] + D-Tagatose-6-phosphate [cytoplasm] + 0.0266495 prot-A0A8B4BQN2 [unknownCompartment3] → CDP [cytoplasm] + D-Tagatose-1-6-bisphosphate [cytoplasm] | several | - | SAMN02745208_00148 | -
2-Deoxycytidine diphosphate:oxidized-thioredoxin 2-oxidoreductase | CDP [cytoplasm] + Thioredoxin [cytoplasm] + 2.07862 prot-A0A8B4BSW8 [unknownCompartment3] → H2O [cytoplasm] + Thioredoxin-disulfide [cytoplasm] + dCDP [cytoplasm] | several | - | SAMN02745208_01158 | -
ATP:CMP phosphotransferase (reversible) | ADP [cytoplasm] + dCDP [cytoplasm] + 0.0174309 prot-A0A8B4BT32 [unknownCompartment3] → ATP [cytoplasm] + dCMP [cytoplasm] | several | - | SAMN02745208_00350 | -
dCMP aminohydrolase | H2O [cytoplasm] + dCMP [cytoplasm] + 0.00440119 prot-A0A8B4BSF0 [unknownCompartment3] → NH3 [cytoplasm] + dUMP [cytoplasm] | several | - | SAMN02745208_00775 | -
ATP:CMP phosphotransferase | ATP [cytoplasm] + dCMP [cytoplasm] + 0.0978995 prot-A0A8B4BT32 [unknownCompartment3] → ADP [cytoplasm] + dCDP [cytoplasm] | several | - | SAMN02745208_00350 | -
ATP:nucleoside-diphosphate phosphatransferase | ATP [cytoplasm] + dCDP [cytoplasm] + 0.0022133 prot-A0A8B4BQQ2 [unknownCompartment3] → ADP [cytoplasm] + dCTP [cytoplasm] | several | - | SAMN02745208_00336 | -
ATP:nucleoside-diphosphate phosphatransferase (reversible) | ADP [cytoplasm] + dCTP [cytoplasm] + 0.0022133 prot-A0A8B4BQQ2 [unknownCompartment3] → ATP [cytoplasm] + dCDP [cytoplasm] | several | - | SAMN02745208_00336 | -
dCTP:uridine 5-phosphotransferase | Uridine [cytoplasm] + dCTP [cytoplasm] + 2.12856 prot-A0A8B4BUA5 [unknownCompartment3] → UMP [cytoplasm] + dCDP [cytoplasm] | several | - | SAMN02745208_00810 | -
dCTP:cytidine 5-phosphotransferase | Cytidine [cytoplasm] + dCTP [cytoplasm] + 2.12856 prot-A0A8B4BUA5 [unknownCompartment3] → CMP [cytoplasm] + dCDP [cytoplasm] | several | - | SAMN02745208_00810 | -
ATP:deoxycitidine 5'-phosphotransferase (reversible) | ADP [cytoplasm] + dCMP [cytoplasm] + 9.34014e-05 prot-A0A8B4BWW2 [unknownCompartment3] → ATP [cytoplasm] + Deoxycytidine [cytoplasm] | several | - | SAMN02745208_02511 | -
ATP:deoxycitidine 5'-phosphotransferase | ATP [cytoplasm] + Deoxycytidine [cytoplasm] + 9.34014e-05 prot-A0A8B4BWW2 [unknownCompartment3] → ADP [cytoplasm] + dCMP [cytoplasm] | several | - | SAMN02745208_02511 | -
Deoxycytidine aminohydrolase | Deoxycytidine [cytoplasm] + H2O [cytoplasm] + 0.829051 prot-A0A8B4BV52 [unknownCompartment3] → Deoxyuridine [cytoplasm] + NH3 [cytoplasm] | several | - | SAMN02745208_01173 | -
2-Deoxycytidine diphosphate:oxidized-thioredoxin 2-oxidoreductase | CDP [cytoplasm] + Thioredoxin [cytoplasm] + 1.83917 prot-A0A8B4BSZ0 [unknownCompartment3] → H2O [cytoplasm] + Thioredoxin-disulfide [cytoplasm] + dCDP [cytoplasm] | several | - | SAMN02745208_00969 | -
2-Deoxycytidine diphosphate:oxidized-thioredoxin 2-oxidoreductase | CDP [cytoplasm] + Thioredoxin [cytoplasm] + 0.861434 prot-A0A8B4BSK6 [unknownCompartment3] → H2O [cytoplasm] + Thioredoxin-disulfide [cytoplasm] + dCDP [cytoplasm] | several | - | SAMN02745208_00967 | -
UTP:D-tagatose 6-phosphate 1-phosphotransferase (reversible) | D-Tagatose-1-6-bisphosphate [cytoplasm] + UDP [cytoplasm] + 0.0266495 prot-A0A8B4BQN2 [unknownCompartment3] → D-Tagatose-6-phosphate [cytoplasm] + UTP [cytoplasm] | several | - | SAMN02745208_00148 | -
UTP:D-tagatose 6-phosphate 1-phosphotransferase | D-Tagatose-6-phosphate [cytoplasm] + UTP [cytoplasm] + 0.0266495 prot-A0A8B4BQN2 [unknownCompartment3] → D-Tagatose-1-6-bisphosphate [cytoplasm] + UDP [cytoplasm] | several | - | SAMN02745208_00148 | -
ITP:D-tagatose 6-phosphate 1-phosphotransferase | D-Tagatose-6-phosphate [cytoplasm] + ITP [cytoplasm] + 0.0266495 prot-A0A8B4BQN2 [unknownCompartment3] → D-Tagatose-1-6-bisphosphate [cytoplasm] + IDP [cytoplasm] | several | - | SAMN02745208_00148 | -
UTP:alpha-D-glucose-1-phosphate uridylyltransferase | Glucose-1-phosphate [cytoplasm] + UTP [cytoplasm] + 0.0997313 prot-A0A8B4BT40 [unknownCompartment3] → PPi [cytoplasm] + UDP-glucose [cytoplasm] | several | - | SAMN02745208_01428 | -
UDP_glucose:NAD+ oxidoreductase | H2O [cytoplasm] + 2 NAD [cytoplasm] + UDP-glucose [cytoplasm] + 0.155287 prot_standard [unknownCompartment3] → 2 H+ [cytoplasm] + 2 NADH [cytoplasm] + UDP-glucuronate [cytoplasm] | several | - | - | -
UDP_glucose:NAD+ oxidoreductase (reversible) | 2 H+ [cytoplasm] + 2 NADH [cytoplasm] + UDP-glucuronate [cytoplasm] + 0.155287 prot_standard [unknownCompartment3] → H2O [cytoplasm] + 2 NAD [cytoplasm] + UDP-glucose [cytoplasm] | several | - | - | -
UDP_glucose 4-epimerase | UDP-glucose [cytoplasm] + 4.34813 prot-A0A8B4BW79 [unknownCompartment3] → UDP-galactose [cytoplasm] | several | - | SAMN02745208_02173 | -
UDP_glucose 4-epimerase (reversible) | UDP-galactose [cytoplasm] + 4.34813 prot-A0A8B4BW79 [unknownCompartment3] → UDP-glucose [cytoplasm] | several | - | SAMN02745208_02173 | -
UDP-glucose:alpha-D-galactose-1-phosphate uridylyltransferase | Galactose-1-phosphate [cytoplasm] + UDP-glucose [cytoplasm] + 0.0158564 prot-A0A8B4BVW7 [unknownCompartment3] → Glucose-1-phosphate [cytoplasm] + UDP-galactose [cytoplasm] | several | - | SAMN02745208_02172 | -
UTP:alpha-D-glucose-1-phosphate uridylyltransferase | Glucose-1-phosphate [cytoplasm] + UTP [cytoplasm] + 0.0995886 prot-A0A8B4BTF9 [unknownCompartment3] → PPi [cytoplasm] + UDP-glucose [cytoplasm] | several | - | SAMN02745208_01350 | -
UDP-glucose:alpha-D-galactose-1-phosphate uridylyltransferase (reversible) | Glucose-1-phosphate [cytoplasm] + UDP-galactose [cytoplasm] + 0.0553013 prot-A0A8B4BVW7 [unknownCompartment3] → Galactose-1-phosphate [cytoplasm] + UDP-glucose [cytoplasm] | several | - | SAMN02745208_02172 | -
UTP:alpha-D-hexose-1-phosphate uridylyltransferase | Galactose-1-phosphate [cytoplasm] + UTP [cytoplasm] + 2.82567 prot-A0A8B4BVW7 [unknownCompartment3] → PPi [cytoplasm] + UDP-galactose [cytoplasm] | several | - | SAMN02745208_02172 | -
UTP:alpha-D-hexose-1-phosphate uridylyltransferase (reversible) | PPi [cytoplasm] + UDP-galactose [cytoplasm] + 3.39198 prot-A0A8B4BVW7 [unknownCompartment3] → Galactose-1-phosphate [cytoplasm] + UTP [cytoplasm] | several | - | SAMN02745208_02172 | -
R0072 | Galactose-1-phosphate [cytoplasm] + H2O [cytoplasm] + 0.155287 prot_standard [unknownCompartment3] → Galactose [cytoplasm] + Phosphate [cytoplasm] | several | - | - | -
ATP:D-galactose 1-phosphotransferase | ATP [cytoplasm] + Galactose [cytoplasm] + 0.083476 prot-A0A8B4BVR5 [unknownCompartment3] → ADP [cytoplasm] + Galactose-1-phosphate [cytoplasm] | several | - | SAMN02745208_02174 | -
lactose/raffinose/galactose permease (reversible) | Galactose [cytoplasm] + H+ [cytoplasm] + 0.299304 prot-A0A8B4BZS2 [unknownCompartment3] → Galactose [extracellular] + H+ [extracellular] | several | - | SAMN02745208_02960 | -
lactose/raffinose/galactose permease | Galactose [extracellular] + H+ [extracellular] + 0.299304 prot-A0A8B4BZS2 [unknownCompartment3] → Galactose [cytoplasm] + H+ [cytoplasm] | several | - | SAMN02745208_02960 | -
ATP:nucleoside-diphosphate phosphatransferase (reversible) | ADP [cytoplasm] + UTP [cytoplasm] + 0.0022133 prot-A0A8B4BQQ2 [unknownCompartment3] → ATP [cytoplasm] + UDP [cytoplasm] | several | - | SAMN02745208_00336 | -
UTP:cytidine 5-phosphotransferase | Cytidine [cytoplasm] + UTP [cytoplasm] + 2.12856 prot-A0A8B4BUA5 [unknownCompartment3] → CMP [cytoplasm] + UDP [cytoplasm] | several | - | SAMN02745208_00810 | -
UTP:ammonia ligase(ADP-forming) | ATP [cytoplasm] + NH3 [cytoplasm] + UTP [cytoplasm] + 1.18508 prot-A0A8B4BUX4 [unknownCompartment3] → ADP [cytoplasm] + CTP [cytoplasm] + Phosphate [cytoplasm] | several | - | SAMN02745208_01851 | -
Ribonucleotide reductase: UTP | Thioredoxin [cytoplasm] + UTP [cytoplasm] + 1233.28 prot-A0A8B4BXV7 [unknownCompartment3] → H2O [cytoplasm] + Thioredoxin-disulfide [cytoplasm] + dUTP [cytoplasm] | several | - | SAMN02745208_02823 | -
ATP:alpha-D-glucose-1-phosphate adenyltransferase | ATP [cytoplasm] + Glucose-1-phosphate [cytoplasm] + 0.0313033 prot-A0A8B4BV54 [unknownCompartment3] → ADPglucose [cytoplasm] + PPi [cytoplasm] | several | - | SAMN02745208_02084 | -
ATP:alpha-D-glucose-1-phosphate adenyltransferase (reversible) | ADPglucose [cytoplasm] + PPi [cytoplasm] + 0.0313033 prot-A0A8B4BV54 [unknownCompartment3] → ATP [cytoplasm] + Glucose-1-phosphate [cytoplasm] | several | - | SAMN02745208_02084 | -
ATP:alpha-D-glucose-1-phosphate adenyltransferase | ATP [cytoplasm] + Glucose-1-phosphate [cytoplasm] + 0.0323844 prot-A0A8B4BWJ2 [unknownCompartment3] → ADPglucose [cytoplasm] + PPi [cytoplasm] | several | - | SAMN02745208_02085 | -
ATP:alpha-D-glucose-1-phosphate adenyltransferase (reversible) | ADPglucose [cytoplasm] + PPi [cytoplasm] + 0.0323844 prot-A0A8B4BWJ2 [unknownCompartment3] → ATP [cytoplasm] + Glucose-1-phosphate [cytoplasm] | several | - | SAMN02745208_02085 | -
alpha,alpha-Trehalose:orthophosphate beta-D-glucosyltransferase (reversible) | Glucose [cytoplasm] + Glucose-1-phosphate [cytoplasm] + 0.0366616 prot-A0A8B4BT54 [unknownCompartment3] → Phosphate [cytoplasm] + Trehalose [cytoplasm] | several | - | SAMN02745208_01238 | -
alpha,alpha-Trehalose:orthophosphate beta-D-glucosyltransferase | Phosphate [cytoplasm] + Trehalose [cytoplasm] + 0.120983 prot-A0A8B4BT54 [unknownCompartment3] → Glucose [cytoplasm] + Glucose-1-phosphate [cytoplasm] | several | - | SAMN02745208_01238 | -
beta-D-Glucose 1-phosphate 1,6-phosphomutase | Glucose-1-phosphate [cytoplasm] + 0.0394962 prot-A0A8B4BWW6 [unknownCompartment3] → Glucose-6-phosphate [cytoplasm] | several | - | SAMN02745208_02244 | -
D-Glucose-6-phosphate:NADP+ 1-oxoreductase | Glucose-6-phosphate [cytoplasm] + NADP [cytoplasm] + 0.00198118 prot-A0A8B4BU37 [unknownCompartment3] → 6-Phospho-D-glucono-1-5-lactone [cytoplasm] + H+ [cytoplasm] + NADPH [cytoplasm] | several | - | SAMN02745208_01422 | -
6-Phospho-D-glucono-1,5-lactone lactonohydrolase | 6-Phospho-D-glucono-1-5-lactone [cytoplasm] + H2O [cytoplasm] + 0.00309607 prot-A0A8B4BT21 [unknownCompartment3] → 6-Phospho-D-gluconate [cytoplasm] | several | - | SAMN02745208_01374 | -
ATP:D-Gluconate 6-phosphotransferase (reversible) | 6-Phospho-D-gluconate [cytoplasm] + ADP [cytoplasm] + 1.67342 prot-A0A8B4BSZ9 [unknownCompartment3] → ATP [cytoplasm] + D-Gluconate [cytoplasm] | several | - | SAMN02745208_00980 | -
ATP:D-Gluconate 6-phosphotransferase | ATP [cytoplasm] + D-Gluconate [cytoplasm] + 1.67342 prot-A0A8B4BSZ9 [unknownCompartment3] → 6-Phospho-D-gluconate [cytoplasm] + ADP [cytoplasm] | several | - | SAMN02745208_00980 | -
6-Phospho-D-gluconate:NADP+ 2-oxidoreductase (decarboxylating) | 6-Phospho-D-gluconate [cytoplasm] + NADP [cytoplasm] + 0.198699 prot-A0A8B4BZ58 [unknownCompartment3] → CO2 [cytoplasm] + D-Ribulose5-phosphate [cytoplasm] + H+ [cytoplasm] + NADPH [cytoplasm] | several | - | SAMN02745208_02249 | -
D-arabinose-5-phosphate aldose-ketose-isomerase (reversible) | D-Ribulose5-phosphate [cytoplasm] + 0.038341 prot-A0A8B4BW39 [unknownCompartment3] → D-Arabinose5-phosphate [cytoplasm] | several | - | SAMN02745208_01242 | -
D-arabinose-5-phosphate aldose-ketose-isomerase | D-Arabinose5-phosphate [cytoplasm] + 0.038341 prot-A0A8B4BW39 [unknownCompartment3] → D-Ribulose5-phosphate [cytoplasm] | several | - | SAMN02745208_01242 | -
3,4-Dihydroxy-2-butanone 4-phosphate synthase | D-Ribulose5-phosphate [cytoplasm] + 1.73286 prot-A0A8B4BWN7 [unknownCompartment3] → 3-4-dihydroxy-2-butanone4-phosphate [cytoplasm] + Formate [cytoplasm] | several | - | SAMN02745208_01806 | -
6,7-Dimethyl-8-(1-D-ribityl)lumazine:6,7-dimethyl-8-(1-D-ribityl) | 3-4-dihydroxy-2-butanone4-phosphate [cytoplasm] + 4-1-D-Ribitylamino-5-aminouracil [cytoplasm] + 59.989 prot-A0A8B4BUH9 [unknownCompartment3] → 6-7-Dimethyl-8-1-D-ribityllumazine [cytoplasm] + 2 H2O [cytoplasm] + Phosphate [cytoplasm] | several | - | SAMN02745208_01805 | -
6,7-Dimethyl-8-(1-D-ribityl)lumazine:6,7-dimethyl-8-(1-D-ribityl) | 2 6-7-Dimethyl-8-1-D-ribityllumazine [cytoplasm] + 3.19458 prot-A0A8B4BUA8 [unknownCompartment3] → 4-1-D-Ribitylamino-5-aminouracil [cytoplasm] + riboflavin [cytoplasm] | several | - | SAMN02745208_01807 | -
ATP:riboflavin 5-phosphotransferase | ATP [cytoplasm] + riboflavin [cytoplasm] + 1.47565 prot-A0A8B4BRT3 [unknownCompartment3] → ADP [cytoplasm] + FMN [cytoplasm] | several | - | SAMN02745208_00085 | -
ATP:FMN adenylyltransferase | ATP [cytoplasm] + FMN [cytoplasm] + 4.89199 prot-A0A8B4BRT3 [unknownCompartment3] → FAD [cytoplasm] + PPi [cytoplasm] | several | - | SAMN02745208_00085 | -
FMNH2:NADP+ oxidoreductase | FMN [cytoplasm] + H+ [cytoplasm] + NADPH [cytoplasm] + 0.167206 prot-A0A8B4BRW4 [unknownCompartment3] → FMNH2 [cytoplasm] + NADP [cytoplasm] | several | - | SAMN02745208_01059 | -
methanesulfonate monooxygenase | FMNH2 [cytoplasm] + Methanesulfonic-acid [cytoplasm] + O2 [cytoplasm] + 0.355612 prot-A0A8B4BSX9 [unknownCompartment3] → FMN [cytoplasm] + Formaldehyde [cytoplasm] + H+ [cytoplasm] + H2O [cytoplasm] + Sulfite [cytoplasm] | several | - | SAMN02745208_01169 | -
FMNH2:NADP+ oxidoreductase | FMN [cytoplasm] + H+ [cytoplasm] + NADPH [cytoplasm] + 0.158905 prot-A0A8B4BT12 [unknownCompartment3] → FMNH2 [cytoplasm] + NADP [cytoplasm] | several | - | SAMN02745208_01166 | -
FMNH2:NADP+ oxidoreductase | FMN [cytoplasm] + H+ [cytoplasm] + NADPH [cytoplasm] + 0.175163 prot-A0A8B4BXW1 [unknownCompartment3] → FMNH2 [cytoplasm] + NADP [cytoplasm] | several | - | SAMN02745208_02694 | -
FMNH2:NADP+ oxidoreductase | FMN [cytoplasm] + H+ [cytoplasm] + NADPH [cytoplasm] + 0.228227 prot-A0A8B4BTS3 [unknownCompartment3] → FMNH2 [cytoplasm] + NADP [cytoplasm] | several | - | SAMN02745208_00896 | -
6,7-Dimethyl-8-(1-D-ribityl)lumazine:6,7-dimethyl-8-(1-D-ribityl) (reversible) | 6-7-Dimethyl-8-1-D-ribityllumazine [cytoplasm] + 2 H2O [cytoplasm] + Phosphate [cytoplasm] + 59.989 prot-A0A8B4BUH9 [unknownCompartment3] → 3-4-dihydroxy-2-butanone4-phosphate [cytoplasm] + 4-1-D-Ribitylamino-5-aminouracil [cytoplasm] | several | - | SAMN02745208_01805 | -
Formate:NAD+ oxidoreductase | Formate [cytoplasm] + NAD [cytoplasm] + 2.05494 prot-A0A8B4BS70 [unknownCompartment3] → CO2 [cytoplasm] + H+ [cytoplasm] + NADH [cytoplasm] | several | - | SAMN02745208_01101 | -
Formate:NAD+ oxidoreductase | Formate [cytoplasm] + NAD [cytoplasm] + 2.1145 prot-A0A8B4BQY1 [unknownCompartment3] → CO2 [cytoplasm] + H+ [cytoplasm] + NADH [cytoplasm] | several | - | SAMN02745208_00187 | -
Acetyl-CoA:formate C-acetyltransferase (reversible) | Formate [cytoplasm] + Propanoyl-CoA [cytoplasm] + 5.48165 prot-A0A8B4BS37 [unknownCompartment3] → 2-Oxobutyrate [cytoplasm] + CoA [cytoplasm] | several | - | SAMN02745208_01061 | -
Acetyl-CoA:formate C-acetyltransferase | 2-Oxobutyrate [cytoplasm] + CoA [cytoplasm] + 1.85434 prot-A0A8B4BS37 [unknownCompartment3] → Formate [cytoplasm] + Propanoyl-CoA [cytoplasm] | several | - | SAMN02745208_01061 | -
Formamidopyrimidine nucleoside triphosphate 7,8-8,9-dihydrolase (reversible) | 2-5-Diaminopyrimidine-nucleoside-triphosphate [cytoplasm] + Formate [cytoplasm] + 174.751 prot-A0A8B4BTN5 [unknownCompartment3] → Formamidopyrimidine-nucleoside-triphosphate [cytoplasm] + H2O [cytoplasm] | several | - | SAMN02745208_00621 | -
Formamidopyrimidine nucleoside triphosphate 7,8-8,9-dihydrolase | Formamidopyrimidine-nucleoside-triphosphate [cytoplasm] + H2O [cytoplasm] + 174.751 prot-A0A8B4BTN5 [unknownCompartment3] → 2-5-Diaminopyrimidine-nucleoside-triphosphate [cytoplasm] + Formate [cytoplasm] | several | - | SAMN02745208_00621 | -
GTP 7,8-8,9-dihydrolase | 2-5-Diaminopyrimidine-nucleoside-triphosphate [cytoplasm] + 174.751 prot-A0A8B4BTN5 [unknownCompartment3] → 2-5-Diamino-6-(5-triphosphoryl-3-4-trihydroxy-2-oxopentyl)-amino-4-oxopyrimidine [cytoplasm] | several | - | SAMN02745208_00621 | -
2-Amino-4-hydroxy-6-(erythro-1,2,3-trihydroxypropyl) | 2-5-Diamino-6-(5-triphosphoryl-3-4-trihydroxy-2-oxopentyl)-amino-4-oxopyrimidine [cytoplasm] + 174.751 prot-A0A8B4BTN5 [unknownCompartment3] → 7-8-Dihydroneopterin-3-triphosphate [cytoplasm] + H2O [cytoplasm] | several | - | SAMN02745208_00621 | -
2-Amino-4-hydroxy-6-(erythro-1,2,3-trihydroxypropyl) | 7-8-Dihydroneopterin-3-triphosphate [cytoplasm] + 3 H2O [cytoplasm] + 0.000438133 prot-A0A8B4BVJ4 [unknownCompartment3] → Dihydroneopterin [cytoplasm] + 3 Phosphate [cytoplasm] | several | - | SAMN02745208_02067 | -
2-Amino-4-hydroxy-6-(D-erythro-1,2,3-trihydroxypropyl)-7,8- | Dihydroneopterin [cytoplasm] + 43.0524 prot-A0A8B4BT19 [unknownCompartment3] → 6-hydroxymethyl-dihydropterin [cytoplasm] + Glycolaldehyde [cytoplasm] | several | - | SAMN02745208_01001 | -
2-Amino-4-hydroxy-6-hydroxymethyl-7,8-dihydropteridine:4- | 4-Aminobenzoate [cytoplasm] + 6-hydroxymethyl-dihydropterin [cytoplasm] + 76.552 prot-A0A8B4BSH4 [unknownCompartment3] → Dihydropteroate [cytoplasm] + H2O [cytoplasm] | several | - | SAMN02745208_01002 | -
ATP:2-amino-4-hydroxy-6-hydroxymethyl-7,8-dihydropteridine | 6-hydroxymethyl-dihydropterin [cytoplasm] + ATP [cytoplasm] + 31.8971 prot-A0A8B4BSH0 [unknownCompartment3] → 7-8-Dihydropterin-pyrophosphate [cytoplasm] + AMP [cytoplasm] | several | - | SAMN02745208_01000 | -
2-Amino-4-hydroxy-6-hydroxymethyl-7,8-dihydropteridine- | 4-Aminobenzoate [cytoplasm] + 7-8-Dihydropterin-pyrophosphate [cytoplasm] + 76.552 prot-A0A8B4BSH4 [unknownCompartment3] → Dihydropteroate [cytoplasm] + PPi [cytoplasm] | several | - | SAMN02745208_01002 | -
GTP 7,8-8,9-dihydrolase (reversible) | 2-5-Diamino-6-(5-triphosphoryl-3-4-trihydroxy-2-oxopentyl)-amino-4-oxopyrimidine [cytoplasm] + 174.751 prot-A0A8B4BTN5 [unknownCompartment3] → 2-5-Diaminopyrimidine-nucleoside-triphosphate [cytoplasm] | several | - | SAMN02745208_00621 | -
NADP-dependent formate dehydrogenase | Formate [cytoplasm] + NADP [cytoplasm] + 0.831207 prot-A0A8B4BUM6 [unknownCompartment3] → CO2 [cytoplasm] + H+ [cytoplasm] + NADPH [cytoplasm] | several | - | SAMN02745208_01810 | -
acetyl-CoA:phosphate acetyltransferase | Phosphate [cytoplasm] + Propanoyl-CoA [cytoplasm] + 0.00649593 prot-A0A8B4BUC8 [unknownCompartment3] → CoA [cytoplasm] + Propanoyl-phosphate [cytoplasm] | several | - | SAMN02745208_01828 | -
acetyl-CoA:phosphate acetyltransferase (reversible) | CoA [cytoplasm] + Propanoyl-phosphate [cytoplasm] + 0.00187744 prot-A0A8B4BUC8 [unknownCompartment3] → Phosphate [cytoplasm] + Propanoyl-CoA [cytoplasm] | several | - | SAMN02745208_01828 | -
2-Methyl-3-oxopropanoate:NAD+ oxidoreductase (CoA-propanoylating) (reversible) | CO2 [cytoplasm] + H+ [cytoplasm] + NADH [cytoplasm] + Propanoyl-CoA [cytoplasm] + 0.155287 prot_standard [unknownCompartment3] → 2-Methyl-3-oxopropanoate [cytoplasm] + CoA [cytoplasm] + NAD [cytoplasm] | several | - | - | -
2-Methyl-3-oxopropanoate:NAD+ oxidoreductase (CoA-propanoylating) | 2-Methyl-3-oxopropanoate [cytoplasm] + CoA [cytoplasm] + NAD [cytoplasm] + 0.155287 prot_standard [unknownCompartment3] → CO2 [cytoplasm] + H+ [cytoplasm] + NADH [cytoplasm] + Propanoyl-CoA [cytoplasm] | several | - | - | -
2-methylcitrate synthase | H2O [cytoplasm] + Oxaloacetate [cytoplasm] + Propanoyl-CoA [cytoplasm] + 0.506775 prot-A0A8B4BSX4 [unknownCompartment3] → 2-Methylcitrate [cytoplasm] + CoA [cytoplasm] | several | - | SAMN02745208_01366 | -
2-methylcitrate dehydratase | 2-Methylcitrate [cytoplasm] + 9.47863 prot-A0A8B4BVL7 [unknownCompartment3] → H2O [cytoplasm] + cis-2-Methylaconitate [cytoplasm] | several | - | SAMN02745208_01365 | -
2-methylcitrate dehydratase (reversible) | H2O [cytoplasm] + cis-2-Methylaconitate [cytoplasm] + 6.48974 prot-A0A8B4BVL7 [unknownCompartment3] → 2-Methylcitrate [cytoplasm] | several | - | SAMN02745208_01365 | -
2-methylcitrate synthase | H2O [cytoplasm] + Oxaloacetate [cytoplasm] + Propanoyl-CoA [cytoplasm] + 0.500785 prot-A0A8B4BQ77 [unknownCompartment3] → 2-Methylcitrate [cytoplasm] + CoA [cytoplasm] | several | - | SAMN02745208_00144 | -
propanoyl-CoA:carbon-dioxide ligase (ADP-forming) | ATP [cytoplasm] + H2CO3 [cytoplasm] + Propanoyl-CoA [cytoplasm] + 6.87042 prot-A0A8B4BWZ9 [unknownCompartment3] → ADP [cytoplasm] + Methylmalonyl-CoA [cytoplasm] + Phosphate [cytoplasm] | several | - | SAMN02745208_01529 | -
(R)-Methylmalonyl-CoA CoA-carbonylmutase | Methylmalonyl-CoA [cytoplasm] + 0.00958284 prot-A0A8B4BWR9 [unknownCompartment3] → Succinyl-CoA [cytoplasm] | several | - | SAMN02745208_01847 | -
(R)-Methylmalonyl-CoA CoA-carbonylmutase (reversible) | Succinyl-CoA [cytoplasm] + 0.0564988 prot-A0A8B4BWR9 [unknownCompartment3] → Methylmalonyl-CoA [cytoplasm] | several | - | SAMN02745208_01847 | -
propanoyl-CoA:carbon-dioxide ligase (ADP-forming) (reversible) | ADP [cytoplasm] + Methylmalonyl-CoA [cytoplasm] + Phosphate [cytoplasm] + 4.80449 prot-A0A8B4BWZ9 [unknownCompartment3] → ATP [cytoplasm] + H2CO3 [cytoplasm] + Propanoyl-CoA [cytoplasm] | several | - | SAMN02745208_01529 | -
Carbon-dioxide:L-glutamine amido-ligase (ADP-forming, | 2 ATP [cytoplasm] + H2CO3 [cytoplasm] + H2O [cytoplasm] + L-Glutamine [cytoplasm] + 0.0041746 prot-A0A8B4BTT0 [unknownCompartment3] + 0.0122691 prot-A0A8B4BW83 [unknownCompartment3] → 2 ADP [cytoplasm] + Carbamoylphosphate [cytoplasm] + L-Glutamate [cytoplasm] + Phosphate [cytoplasm] | several | - | SAMN02745208_01636 and SAMN02745208_01637 | -
glutamyl-tRNA reductase | ATP [cytoplasm] + H+ [cytoplasm] + L-Glutamate [cytoplasm] + NADPH [cytoplasm] + 89.8759 prot-A0A8B4BTV6 [unknownCompartment3] → AMP [cytoplasm] + L-Glutamate1-semialdehyde [cytoplasm] + NADP [cytoplasm] + PPi [cytoplasm] | several | - | SAMN02745208_01604 | -
(S)-4-Amino-5-oxopentanoate 4,5-aminomutase (reversible) | L-Glutamate1-semialdehyde [cytoplasm] + 13.5216 prot-A0A8B4BU69 [unknownCompartment3] → 5-Aminolevulinate [cytoplasm] | several | - | SAMN02745208_01609 | -
5-Aminolevulinate hydro-lyase(adding 5-aminolevulinate and | 2 5-Aminolevulinate [cytoplasm] + 0.624862 prot-A0A8B4BU51 [unknownCompartment3] → 2 H2O [cytoplasm] + Porphobilinogen [cytoplasm] | several | - | SAMN02745208_01608 | -
Porphobilinogen ammonia-lyase (polymerizing) | H2O [cytoplasm] + 4 Porphobilinogen [cytoplasm] + 37.0478 prot-A0A8B4BTN8 [unknownCompartment3] → Hydroxymethylbilane [cytoplasm] + 4 NH3 [cytoplasm] | several | - | SAMN02745208_01606 | -
Hydroxymethylbilane hydro-lyase(cyclizing) | Hydroxymethylbilane [cytoplasm] + 0.00883458 prot-A0A8B4BVF5 [unknownCompartment3] → H2O [cytoplasm] + UroporphyrinogenIII [cytoplasm] | several | - | SAMN02745208_01607 | -
S-Adenosyl-L-methionine:uroporphyrin-III C-methyltransferase | 2 S-Adenosyl-L-methionine [cytoplasm] + UroporphyrinogenIII [cytoplasm] + 0.199247 prot-A0A8B4BUR3 [unknownCompartment3] → Precorrin-2 [cytoplasm] + 2 S-Adenosyl-homocysteine [cytoplasm] | several | - | SAMN02745208_01861 | -
S-Adenosyl-L-methionine:uroporphyrin-III C-methyltransferase | NAD [cytoplasm] + Precorrin-2 [cytoplasm] + 0.721525 prot-A0A8B4BVD9 [unknownCompartment3] → H+ [cytoplasm] + NADH [cytoplasm] + Sirohydrochlorin [cytoplasm] | several | - | SAMN02745208_01863 | -
S-Adenosyl-L-methionine:uroporphyrin-III C-methyltransferase | Fe2+ [cytoplasm] + Sirohydrochlorin [cytoplasm] + 30.3246 prot-A0A8B4BUY4 [unknownCompartment3] → 2 H+ [cytoplasm] + Siroheme [cytoplasm] | several | - | SAMN02745208_01862 | -
S-Adenosyl-L-methionine:uroporphyrin-III C-methyltransferase | Fe2+ [cytoplasm] + Sirohydrochlorin [cytoplasm] + 14.625 prot-A0A8B4BVD9 [unknownCompartment3] → 2 H+ [cytoplasm] + Siroheme [cytoplasm] | several | - | SAMN02745208_01863 | -
S-Adenosyl-L-methionine:uroporphyrin-III C-methyltransferase (reversible) | H+ [cytoplasm] + NADH [cytoplasm] + Sirohydrochlorin [cytoplasm] + 14.625 prot-A0A8B4BVD9 [unknownCompartment3] → NAD [cytoplasm] + Precorrin-2 [cytoplasm] | several | - | SAMN02745208_01863 | -
Uroporphyrinogen-III carboxy-lyase | UroporphyrinogenIII [cytoplasm] + 34.4751 prot-A0A8B4BRP6 [unknownCompartment3] → 4 CO2 [cytoplasm] + CoproporphyrinogenIII [cytoplasm] | several | - | SAMN02745208_00517 | -
Coproporphyrinogen:oxygen oxidoreductase(decarboxylating) | CoproporphyrinogenIII [cytoplasm] + O2 [cytoplasm] + 0.754774 prot-A0A8B4BUQ4 [unknownCompartment3] → 2 CO2 [cytoplasm] + 2 H2O [cytoplasm] + ProtoporphyrinogenIX [cytoplasm] | several | - | SAMN02745208_00767 | -
Protoporphyrinogen-IX:oxygen oxidoreductase | 3 O2 [cytoplasm] + ProtoporphyrinogenIX [cytoplasm] + 1.00049 prot-A0A8B4BWN6 [unknownCompartment3] → 3 H2O2 [cytoplasm] + Protoporphyrin [cytoplasm] | several | - | SAMN02745208_02436 | -
Protoporphyrin ferro-lyase | Fe2+ [cytoplasm] + Protoporphyrin [cytoplasm] + 33.1657 prot-A0A8B4BR86 [unknownCompartment3] → 2 H+ [cytoplasm] + heme [cytoplasm] | several | - | SAMN02745208_00516 | -

Subsystem: 10. Xenobiotics biodegradation and metabolism